One subsystem of KBase model GCF_000182745.2, a genome-scale metabolic model of Komagataeibacter medellinensis NBRC 3288: 13 reactions and 22 genes.
The model file names no subsystems; reactions are grouped by the subsystem or pathway that their identifiers have in BiGG, VMH, KEGG or MetaCyc, so a group may be only a fragment of its pathway.

reaction | equation | compartment | EC | gene rule | PMID
Succinate-semialdehyde:NADP+ oxidoreductase | H2O + NADP + 4-Oxobutanoate -> NADPH + Succinate + 2 H+ | cytosol | 1.2.1.16, 1.2.1.79 | GLX_RS04095 | -
L-Alanine:glyoxylate aminotransferase | L-Alanine + Glyoxalate <-> Pyruvate + Glycine | cytosol | 2.6.1.44 | GLX_RS13920 | -
Succinate-semialdehyde:NAD+ oxidoreductase | H2O + NAD + 4-Oxobutanoate -> NADH + Succinate + 2 H+ | cytosol | 1.2.1.16, 1.2.1.24 | GLX_RS08480 and GLX_RS04095 and GLX_RS06030 and GLX_RS00835 | -
L-Aspartic acid:oxygen oxidoreductase (deaminating) | H2O + O2 + L-Aspartate -> NH3 + H2O2 + Oxaloacetate | cytosol | 1.4.3.16, 1.4.3.2 | GLX_RS01345 | -
L-Aspartate:2-oxoglutarate aminotransferase | 2-Oxoglutarate + L-Aspartate <-> L-Glutamate + Oxaloacetate | cytosol | 2.6.1.1 | GLX_RS10950 and GLX_RS04970 and GLX_RS04975 and GLX_RS15530 and GLX_RS01995 and GLX_RS15505 and GLX_RS14455 and GLX_RS06870 | -
L-glutamine:D-fructose-6-phosphate isomerase (deaminating) | L-Glutamine + D-fructose-6-phosphate <-> L-Glutamate + D-Glucosamine phosphate | cytosol | 2.6.1.16 | GLX_RS00035 | -
L-Glutamate:ammonia ligase (ADP-forming) | ATP + NH3 + L-Glutamate -> ADP + Phosphate + L-Glutamine + H+ | cytosol | 6.3.1.2 | GLX_RS10940 | -
L-Glutamine amidohydrolase | H2O + L-Glutamine -> NH3 + L-Glutamate | cytosol | 3.5.1.2, 3.5.1.38, 6.3.5.4 | GLX_RS11385 | -
L-Glutamate:NADP+ oxidoreductase (transaminating) | NADP + 2 L-Glutamate <-> NADPH + 2-Oxoglutarate + L-Glutamine + H+ | cytosol | 1.4.1.13 | GLX_RS13500 and GLX_RS13495 | -
L-aspartate:L-glutamine amido-ligase (AMP-forming) | H2O + ATP + L-Aspartate + L-Glutamine -> PPi + AMP + L-Glutamate + 2 H+ + L-Asparagine | cytosol | 6.3.5.4 | - | -
L-Asparagine amidohydrolase | H2O + L-Asparagine -> NH3 + L-Aspartate | cytosol | 3.5.1.1, 3.5.1.38 | GLX_RS05970 | -
L-Citrulline:L-aspartate ligase (AMP-forming) | ATP + L-Aspartate + Citrulline <-> PPi + AMP + 2 H+ + L-Argininosuccinate | cytosol | 6.3.4.5 | GLX_RS03470 | -
2-(Nomega-L-arginino)succinate arginine-lyase (fumarate-forming) | L-Argininosuccinate <-> L-Arginine + Fumarate | cytosol | 4.3.2.1 | GLX_RS00080 | -

Genes: GLX_RS04095, GLX_RS01345, GLX_RS00080, GLX_RS13920, GLX_RS00035, GLX_RS08480, GLX_RS06030, GLX_RS00835, GLX_RS10940, GLX_RS11385, GLX_RS10950, GLX_RS04970, GLX_RS04975, GLX_RS15530, GLX_RS01995, GLX_RS15505, GLX_RS14455, GLX_RS06870, GLX_RS03470, GLX_RS13500, GLX_RS13495, GLX_RS05970

Subsystem: Alanine, aspartate and glutamate metabolism